One subsystem of GCA_002959915.1 (dienerlab/2026_strain_course), a genome-scale metabolic model of an organism or community that the file does not name: 3 reactions and 1 gene.

- H+ + NADH + Maleylacetate => NAD + 3-Oxoadipate in the cytosol. 3-oxoadipate:NAD+ oxidoreductase (EC 1.3.1.32), encoded by PPDE01000006_1_64.
- H+ + NADPH + Maleylacetate => NADP + 3-Oxoadipate in the cytosol. 3-oxoadipate:NADP+ oxidoreductase (EC 1.3.1.32), encoded by PPDE01000006_1_64.
- H+ + NADH + 5-Methylmaleylacetate => NAD + 2-Methyl-3-oxoadipate in the cytosol. maleylacetate reductase (EC 1.3.1.32), encoded by PPDE01000006_1_64.

Subsystem: gamma-resorcylate degradation II